A KEGG organism pathway
Organism: Mesomycoplasma hyorhinis SK76 (Prokaryotes > Bacteria > Mycoplasmatota > Mesomycoplasma)
The steps and any description are KEGG's general ones. This genome's genes are matched to them by orthology.

## Genes
MOS_265: Replicative DNA helicase [K02314; EC 5.6.2.3]
MOS_457: DNA primase [K02316; EC 2.7.7.101]
MOS_551: DNA polymerase III alpha subunit [K02337; EC 2.7.7.7]
MOS_002: DNA polymerase III beta subunit [K02338; EC 2.7.7.7]
MOS_060: hypothetical protein [K02340; EC 2.7.7.7]
MOS_117: putative DNA polymerase III [K02341; EC 2.7.7.7]
MOS_113: DNA polymerase III subunits gamma and tau [K02343; EC 2.7.7.7]
MOS_597: single-strand DNA-binding protein [K03111]
MOS_732: replication initiation and membrane attachment protein [K03346]
MOS_295: holliday junction DNA helicase RuvA [K03550]
MOS_294: Holliday junction DNA helicase RuvB [K03551; EC 5.6.2.4]
MOS_234: recombination protein RecA [K03553]
MOS_476: DNA repair protein RecO (recombination protein O) [K03584]
MOS_052: ATP-dependent DNA helicase [K03655; EC 5.6.2.4]
MOS_298: ATP-dependent DNA helicase UvrD/PcrA [K03657; EC 5.6.2.4]
MOS_462: recombination protein U [K03700]
MOS_686: DNA polymerase III alpha subunit [K03763; EC 2.7.7.7]
MOS_115: recombination protein RecR [K06187]
MOS_733: primosomal protein DnaI [K11144]

The pathway described above: Homologous recombination - Mesomycoplasma hyorhinis SK76
KEGG pathway mhs03440
Class: Genetic Information Processing > Replication and repair

Homologous recombination (HR) is essential for the accurate repair of DNA double-strand breaks (DSBs), potentially lethal lesions. HR takes place in the late S-G2 phase of the cell cycle and involves the generation of a single-stranded region of DNA, followed by strand invasion, formation of a Holliday junction, DNA synthesis using the intact strand as a template, branch migration and resolution. It is investigated that RecA/Rad51 family proteins play a central role. The breast cancer susceptibility protein Brca2 and the RecQ helicase BLM (Bloom syndrome mutated) are tumor suppressors that maintain genome integrity, at least in part, through HR.
